459472.19 (emmamglass/ProbioticsAndWomensHealth): Butanoate metabolism
Organism: Planococcus glaciei
11 reactions and 9 genes.
The model file names no subsystems; reactions are grouped by the subsystem or pathway that their identifiers have in BiGG, VMH, KEGG or MetaCyc, so a group may be only a fragment of its pathway.
The model names genes by KEGG entries, such as pfae:AJGP001_14940. These are probably homologs, not this organism's own genes.

1. (R)-Malate:NAD+ oxidoreductase (decarboxylating), EC 1.1.1.83
   D-Malate + NAD <-> NADH + CO2 + Pyruvate  (cytosol)
   Genes: pfae:AJGP001_14940 or vne:CFK40_17515

2. (S,S)-Butane-2,3-diol:NAD+ oxidoreductase, EC 1.1.1.76
   (S,S)-2,3-Butanediol + NAD <-> NADH + H+ + ACTN  (cytosol)
   Genes: play:DNR44_003865

3. Acetoin:NAD+ oxidoreductase, EC 1.1.1.-, 1.1.1.304, 1.1.1.5
   ACTN + NAD <-> DTYL + NADH + H+  (cytosol)
   Genes: play:DNR44_003865

4. (R)-Acetoin:NAD+ oxidoreductase, EC 1.1.1.303
   (-)-acetoin + NAD <-> NADH + H+ + DTYL  (cytosol)
   Genes: play:DNR44_003865

5. (R,R)-Butane-2,3-diol:NAD+ oxidoreductase, EC 1.1.1.4
   BDOH + NAD <-> NADH + H+ + ACTN  (cytosol)
   Genes: play:DNR44_003865

6. Butanoyl-Coa:Phosphate Butanoyltransferase, EC 2.3.1.19
   Phosphate + Butyryl-CoA <-> Butanoylphosphate + CoA  (cytosol)
   Genes: and:GRQ40_12570 or cni:Calni_0776

7. Atp:Butanoate 1-Phosphotransferase, EC 2.7.2.7
   ATP + Butyrate <-> ADP + Butanoylphosphate  (cytosol)
   Genes: pgq:FK545_16240

8. rxn02527, EC 1.1.1.-
   Butanal + NADH + H+ <-> n-Butanol + NAD  (cytosol)
   Genes: salq:SYNTR_1647

9. ENZRXN-201-RXN, EC 1.1.1.-
   NADPH + H+ + Butanal <-> NADP + n-Butanol  (cytosol)
   Genes: salq:SYNTR_1647

10. Butanoyl-CoA:acetate CoA-transferase, EC 2.8.3.8
   Acetate + Butyryl-CoA <-> Butyrate + Acetyl-CoA  (cytosol)
   Genes: pgq:FK545_06335

11. RXN-8889, EC 2.8.3.-
   4-Hydroxybutanoate + Acetyl-CoA <-> 4-Hydroxybutyryl-CoA + Acetate  (cytosol)
   Genes: pgq:FK545_09350